# Cardiolipin Biosynthesis CL(i-12:0/a-17:0/a-15:0/i-20:0)[rac] (SMP0367154)

Organism: Homo sapiens
Category: Metabolite Pathway / Metabolic

## Summary
Cardiolipin (CL) is an important component of the inner mitochondrial membrane where it constitutes about 20% of the total lipid composition. It is essential for the optimal function of numerous enzymes that are involved in mitochondrial energy metabolism (Wikipedia). Cardiolipin biosynthesis occurs mainly in the mitochondria, but there also exists an alternative synthesis route for CDP-diacylglycerol that takes place in the endoplasmic reticulum. This second route may supplement this pathway. All membrane-localized enzymes are coloured dark green in the image. First, dihydroxyacetone phosphate (or glycerone phosphate) from glycolysis is used by the cytosolic enzyme glycerol-3-phosphate dehydrogenase [NAD(+)] to synthesize sn-glycerol 3-phosphate. Second, the mitochondrial outer membrane enzyme glycerol-3-phosphate acyltransferase esterifies an acyl-group to the sn-1 position of sn-glycerol 3-phosphate to form 1-acyl-sn-glycerol 3-phosphate (lysophosphatidic acid or LPA). Third, the enzyme 1-acyl-sn-glycerol-3-phosphate acyltransferase converts LPA into phosphatidic acid (PA or 1,2-diacyl-sn-glycerol 3-phosphate) by esterifying an acyl-group to the sn-2 position of the glycerol backbone. PA is then transferred to the inner mitochondrial membrane to continue cardiolipin synthesis. Fourth, magnesium-dependent phosphatidate cytidylyltransferase catalyzes the conversion of PA into CDP-diacylglycerol. Fifth, CDP-diacylglycerol--glycerol-3-phosphate 3-phosphatidyltransferase synthesizes phosphatidylglycerophosphate (PGP). Sixth, phosphatidylglycerophosphatase and protein-tyrosine phosphatase dephosphorylates PGP to form phosphatidylglycerol (PG). Last, cardiolipin synthase catalyzes the synthesis of cardiolipin by transferring a phosphatidyl group from a second CDP-diacylglycerol to PG. It requires a divalent metal cation cofactor.

## Proteins
Glycerol-3-phosphate dehydrogenase [NAD(+)], cytoplasmic (GPD1, P21695); 1-Acyl-sn-glycerol-3-phosphate acyltransferase epsilon (AGPAT5, Q9NUQ2); Phosphatidate cytidylyltransferase 2 (CDS2, O95674); CDP-diacylglycerol--glycerol-3-phosphate 3-phosphatidyltransferase, mitochondrial (PGS1, Q32NB8); Phosphatidylglycerophosphatase and protein-tyrosine phosphatase 1 (PTPMT1, Q8WUK0); Cardiolipin synthase (CRLS1, Q9UJA2); Glycerol-3-phosphate acyltransferase

## Genes in the diagram
GPAM

## Metabolites
Anteisoheptadecanoyl-CoA; CDP-DG(a-15:0/i-20:0); CDP-DG(i-12:0/a-17:0); Coenzyme A; Cytidine monophosphate; Cytidine triphosphate; Dihydroxyacetone phosphate; Glycerol 3-phosphate; Hydrogen Ion; Isododecanoyl-CoA; LysoPA(i-12:0/0:0); NAD; NADH; PA(i-12:0/a-17:0); PG(16:0/16:0); PGP(i-12:0/a-17:0); Phosphate; Pyrophosphate; Water

## Reactions among these elements
1. Dihydroxyacetone phosphate + NADH => Glycerol 3-phosphate + NAD; enzyme: Glycerol-3-phosphate dehydrogenase [NAD(+)], cytoplasmic (GPD1)
2. Isododecanoyl-CoA + Glycerol 3-phosphate => Coenzyme A + LysoPA(i-12:0/0:0); enzyme: Glycerol-3-phosphate acyltransferase (GPAM)
3. LysoPA(i-12:0/0:0) + Anteisoheptadecanoyl-CoA => PA(i-12:0/a-17:0) + Coenzyme A; enzyme: 1-Acyl-sn-glycerol-3-phosphate acyltransferase epsilon (AGPAT5)
4. Cytidine triphosphate + PA(i-12:0/a-17:0) => Pyrophosphate + CDP-DG(i-12:0/a-17:0); enzyme: Phosphatidate cytidylyltransferase 2 (CDS2)
5. CDP-DG(i-12:0/a-17:0) + Glycerol 3-phosphate => PGP(i-12:0/a-17:0) + Cytidine monophosphate; enzyme: CDP-diacylglycerol--glycerol-3-phosphate 3-phosphatidyltransferase, mitochondrial (PGS1)

## References
PMID 16678169, PMID 21173190, PMID 22409430, PMID 18238778, PMID 16460752, PMID 24549054, PMID 7772607, PMID 14702039, PMID 17974005